One subsystem of GCA_014131695.1 (dienerlab/2026_strain_course), a genome-scale metabolic model of an organism or community that the file does not name: 72 reactions and 15 genes.

1. ATP:D-glucose 6-phosphotransferase, EC 2.7.1.1, 2.7.1.2
   D-Glucose + ATP => H+ + ADP + D-glucose-6-phosphate  (cytosol)

2. D-glucose-6-phosphate aldose-ketose-isomerase, EC 5.3.1.9
   D-glucose-6-phosphate <=> D-fructose-6-phosphate  (cytosol)
   Genes: CP036346_1_1303

3. D-Fructose 6-phosphate:D-glyceraldehyde-3-phosphate glycolaldehyde transferase, EC 2.2.1.1
   D-fructose-6-phosphate + Glyceraldehyde3-phosphate <=> D-Xylulose5-phosphate + D-Erythrose4-phosphate  (cytosol)
   Genes: CP036346_1_1559 or CP036346_1_551

4. D-Ribulose-5-phosphate 3-epimerase, EC 5.1.3.1
   D-Ribulose5-phosphate <=> D-Xylulose5-phosphate  (cytosol)

5. Sedoheptulose-7-phosphate:D-glyceraldehyde-3-phosphate glycolaldehyde transferase, EC 2.2.1.1
   Glyceraldehyde3-phosphate + Sedoheptulose7-phosphate <=> ribose-5-phosphate + D-Xylulose5-phosphate  (cytosol)
   Genes: CP036346_1_1559 or CP036346_1_551

6. D-ribose-5-phosphate aldose-ketose-isomerase, EC 5.3.1.6
   ribose-5-phosphate <=> D-Ribulose5-phosphate  (cytosol)

7. D-ribose-5-phosphate aldose-ketose-isomerase, EC 5.3.1.6
   alpha-D-Ribose 5-phosphate <=> D-Ribulose5-phosphate  (cytosol)

8. sedoheptulose-7-phosphate:D-glyceraldehyde-3-phosphate glycolaldehydetransferase, EC 2.2.1.1
   ribose-5-phosphate + Aminofructose 6-phosphate <=> Sedoheptulose7-phosphate + Iminoerythrose 4-phosphate  (cytosol)
   Genes: CP036346_1_1559 or CP036346_1_551

9. sedoheptulose-7-phosphate:D-glyceraldehyde-3-phosphate glyceronetransferase, EC 2.2.1.2
   Glyceraldehyde3-phosphate + Sedoheptulose7-phosphate <=> D-fructose-6-phosphate + D-Erythrose4-phosphate  (cytosol)
   Genes: CP036346_1_550

10. beta-D-Glucose 6-phosphate ketol-isomerase, EC 5.3.1.9
   beta-D-Glucose 6-phosphate <=> D-fructose-6-phosphate  (cytosol)
   Genes: CP036346_1_1303

11. beta-D-Fructose 6-phosphate:D-glyceraldehyde-3-phosphate glycolaldehyde transferase, EC 2.2.1.1
   Glyceraldehyde3-phosphate + 6-O-phosphonato-beta-D-fructofuranose <=> D-Xylulose5-phosphate + D-Erythrose4-phosphate  (cytosol)
   Genes: CP036346_1_1559 or CP036346_1_551

12. D-xylulose-5-phosphate:thiamin diphosphate glycolaldehydetransferase, EC 2.2.1.1
   TPP + D-Xylulose5-phosphate <=> Glyceraldehyde3-phosphate + 2-(1,2-Dihydroxyethyl)-TPP  (cytosol)
   Genes: CP036346_1_1559 or CP036346_1_551

13. D-Glyceraldehyde-3-phosphate:NAD+ oxidoreductase(phosphorylating), EC 1.2.1.12
   Phosphate + NAD + Glyceraldehyde3-phosphate <=> H+ + NADH + 1,3-Bisphospho-D-glycerate  (cytosol)
   Genes: CP036346_1_478

14. ATP:3-phospho-D-glycerate 1-phosphotransferase, EC 2.7.2.3
   ATP + 3-Phosphoglycerate <=> ADP + 1,3-Bisphospho-D-glycerate  (cytosol)
   Genes: CP036346_1_2759

15. Sedoheptulose-7-phosphate:D-glyceraldehyde-3-phosphate glycolaldehyde transferase, EC 2.2.1.1
   Glyceraldehyde3-phosphate + Sedoheptulose7-phosphate <=> D-Xylulose5-phosphate + alpha-D-Ribose 5-phosphate  (cytosol)
   Genes: CP036346_1_1559 or CP036346_1_551

16. sedoheptulose-7-phosphate:D-glyceraldehyde-3-phosphate glycolaldehydetransferase, EC 2.2.1.1
   Aminofructose 6-phosphate + alpha-D-Ribose 5-phosphate <=> Sedoheptulose7-phosphate + Iminoerythrose 4-phosphate  (cytosol)
   Genes: CP036346_1_1559 or CP036346_1_551

17. D-Sedoheptulose-7-phosphate:thiamin diphosphate glycolaldehydetransferase, EC 2.2.1.1
   TPP + Sedoheptulose7-phosphate <=> ribose-5-phosphate + 2-(1,2-Dihydroxyethyl)-TPP  (cytosol)
   Genes: CP036346_1_1559 or CP036346_1_551

18. D-Sedoheptulose-7-phosphate:thiamin diphosphate glycolaldehydetransferase, EC 2.2.1.1
   TPP + Sedoheptulose7-phosphate <=> 2-(1,2-Dihydroxyethyl)-TPP + alpha-D-Ribose 5-phosphate  (cytosol)
   Genes: CP036346_1_1559 or CP036346_1_551

19. alpha-D-Glucose 6-phosphate ketol-isomerase, EC 5.3.1.9
   D-glucose-6-phosphate <=> beta-D-Glucose 6-phosphate  (cytosol)
   Genes: CP036346_1_1303

20. ATP:acetate phosphotransferase, EC 2.7.2.1
   ATP + Acetate <=> ADP + Acetylphosphate  (cytosol)
   Genes: CP036346_1_1184 or CP036346_1_1441

21. 2-phospho-D-glycerate hydro-lyase (phosphoenolpyruvate-forming), EC 4.2.1.11
   2-Phospho-D-glycerate <=> H2O + Phosphoenolpyruvate  (cytosol)
   Genes: CP036346_1_1397 or CP036346_1_1679

22. ATP:pyruvate 2-O-phosphotransferase, EC 2.7.1.40
   H+ + ADP + Phosphoenolpyruvate => Pyruvate + ATP  (cytosol)
   Genes: CP036346_1_1028 or CP036346_1_991

23. (S)-Lactate:NAD+ oxidoreductase, EC 1.1.1.27
   NAD + L-Lactate <=> H+ + Pyruvate + NADH  (cytosol)
   Genes: CP036346_1_136

24. GTP:pyruvate 2-O-phosphotransferase, EC 2.7.1.40
   H+ + Phosphoenolpyruvate + GDP => Pyruvate + GTP  (cytosol)
   Genes: CP036346_1_1028 or CP036346_1_991

25. CTP:pyruvate 2-O-phosphotransferase, EC 2.7.1.40
   H+ + Phosphoenolpyruvate + CDP => Pyruvate + CTP  (cytosol)
   Genes: CP036346_1_1028 or CP036346_1_991

26. UTP:pyruvate 2-O-phosphotransferase, EC 2.7.1.40
   H+ + UDP + Phosphoenolpyruvate => Pyruvate + UTP  (cytosol)
   Genes: CP036346_1_1028 or CP036346_1_991

27. ITP:pyruvate 2-O-phosphotransferase, EC 2.7.1.40
   H+ + Phosphoenolpyruvate + IDP => Pyruvate + ITP  (cytosol)
   Genes: CP036346_1_1028 or CP036346_1_991

28. ITP:D-glucose 6-phosphotransferase, EC 2.7.1.1, 2.7.1.2
   D-Glucose + ITP => H+ + D-glucose-6-phosphate + IDP  (cytosol)

29. ITP:D-fructose 6-phosphotransferase, EC 2.7.1.1, 2.7.1.2
   ITP + D-Fructose => H+ + IDP + D-fructose-6-phosphate  (cytosol)

30. ITP:D-mannose 6-phosphotransferase, EC 2.7.1.1, 2.7.1.2
   ITP + D-Mannose => H+ + IDP + D-mannose-6-phosphate  (cytosol)

31. ITP:D-glucosamine 6-phosphotransferase, EC 2.7.1.1, 2.7.1.2
   ITP + GLUM => H+ + IDP + D-Glucosamine phosphate  (cytosol)

32. ITP:D-hexose 6-phosphotransferase, EC 2.7.1.1, 2.7.1.2
   ITP + D-Hexose => IDP + D-Hexose 6-phosphate  (cytosol)

33. ITP:D-hexose 6-phosphotransferase, EC 2.7.1.1, 2.7.1.2
   ITP + Sorbitol => H+ + IDP + Sorbitol 6-phosphate  (cytosol)

34. ITP:D-glucose 6-phosphotransferase, EC 2.7.1.1, 2.7.1.2
   ITP + ALPHA-D-GLUCOSE => H+ + IDP + 6-O-phosphonato-alpha-D-glucopyranose  (cytosol)

35. alpha-D-Glucose 6-phosphate ketol-isomerase, EC 5.3.1.9
   6-O-phosphonato-alpha-D-glucopyranose <=> 6-O-phosphonato-beta-D-fructofuranose  (cytosol)
   Genes: CP036346_1_1303

36. ITP:D-glucose 6-phosphotransferase, EC 2.7.1.1, 2.7.1.2
   beta-D-Glucose + ITP => H+ + IDP + beta-D-Glucose 6-phosphate  (cytosol)

37. ITP:D-fructose 6-phosphotransferase, EC 2.7.1.1, 2.7.1.2
   ITP + D-Fructose => H+ + IDP + 6-O-phosphonato-beta-D-fructofuranose  (cytosol)

38. ITP:D-mannose 6-phosphotransferase, EC 2.7.1.1, 2.7.1.2
   ITP + ALPHA-D-MANNOSE => H+ + IDP + D-mannose-6-phosphate  (cytosol)

39. ITP:D-mannose 6-phosphotransferase, EC 2.7.1.1, 2.7.1.2
   ITP + beta-D-Mannose => H+ + IDP + D-mannose-6-phosphate  (cytosol)

40. ITP:D-glucosamine 6-phosphotransferase, EC 2.7.1.1, 2.7.1.2
   ITP + beta-D-Glucosamine => H+ + IDP + D-Glucosamine phosphate  (cytosol)

41. dATP:pyruvate 2-O-phosphotransferase, EC 2.7.1.40
   H+ + Phosphoenolpyruvate + dADP => Pyruvate + dATP  (cytosol)
   Genes: CP036346_1_1028 or CP036346_1_991

42. dATP:D-glucose 6-phosphotransferase, EC 2.7.1.1, 2.7.1.2
   D-Glucose + dATP => H+ + D-glucose-6-phosphate + dADP  (cytosol)

43. dATP:D-fructose 6-phosphotransferase, EC 2.7.1.1, 2.7.1.2
   D-Fructose + dATP => H+ + D-fructose-6-phosphate + dADP  (cytosol)

44. dATP:D-mannose 6-phosphotransferase, EC 2.7.1.1, 2.7.1.2
   dATP + D-Mannose => H+ + D-mannose-6-phosphate + dADP  (cytosol)

45. dATP:D-glucosamine 6-phosphotransferase, EC 2.7.1.1, 2.7.1.2
   dATP + GLUM => H+ + D-Glucosamine phosphate + dADP  (cytosol)

46. dATP:D-hexose 6-phosphotransferase, EC 2.7.1.1, 2.7.1.2
   dATP + D-Hexose => dADP + D-Hexose 6-phosphate  (cytosol)

47. dATP:D-hexose 6-phosphotransferase, EC 2.7.1.1, 2.7.1.2
   dATP + Sorbitol => H+ + dADP + Sorbitol 6-phosphate  (cytosol)

48. dATP:D-glucose 6-phosphotransferase, EC 2.7.1.1, 2.7.1.2
   dATP + ALPHA-D-GLUCOSE => H+ + dADP + 6-O-phosphonato-alpha-D-glucopyranose  (cytosol)

49. dATP:D-glucose 6-phosphotransferase, EC 2.7.1.1, 2.7.1.2
   beta-D-Glucose + dATP => H+ + dADP + beta-D-Glucose 6-phosphate  (cytosol)

50. dATP:D-fructose 6-phosphotransferase, EC 2.7.1.1, 2.7.1.2
   D-Fructose + dATP => H+ + dADP + 6-O-phosphonato-beta-D-fructofuranose  (cytosol)

51. dATP:D-mannose 6-phosphotransferase, EC 2.7.1.1, 2.7.1.2
   dATP + ALPHA-D-MANNOSE => H+ + D-mannose-6-phosphate + dADP  (cytosol)

52. dATP:D-mannose 6-phosphotransferase, EC 2.7.1.1, 2.7.1.2
   dATP + beta-D-Mannose => H+ + D-mannose-6-phosphate + dADP  (cytosol)

53. dATP:D-glucosamine 6-phosphotransferase, EC 2.7.1.1, 2.7.1.2
   dATP + beta-D-Glucosamine => H+ + D-Glucosamine phosphate + dADP  (cytosol)

54. dGTP:pyruvate 2-O-phosphotransferase, EC 2.7.1.40
   H+ + Phosphoenolpyruvate + dGDP => Pyruvate + dGTP  (cytosol)
   Genes: CP036346_1_1028 or CP036346_1_991

55. NTP:pyruvate O2-phosphotransferase, EC 2.7.1.40
   H+ + Phosphoenolpyruvate + NDP => Pyruvate + NTP  (cytosol)
   Genes: CP036346_1_1028 or CP036346_1_991

56. ATP:D-fructose 6-phosphotransferase, EC 2.7.1.4
   ATP + D-Fructose => H+ + ADP + D-fructose-6-phosphate  (cytosol)

57. ATP:D-mannose 6-phosphotransferase, EC 2.7.1.1, 2.7.1.2
   ATP + D-Mannose => H+ + ADP + D-mannose-6-phosphate  (cytosol)

58. ATP:propanoate phosphotransferase, EC 2.7.2.15, 2.7.2.1
   ATP + Propionate <=> ADP + Propionyl phosphate  (cytosol)
   Genes: CP036346_1_1184 or CP036346_1_1441

59. 2-Phospho-D-glycerate 2,3-phosphomutase, EC 5.4.2.12
   2-Phospho-D-glycerate <=> 3-Phosphoglycerate  (cytosol)
   Genes: CP036346_1_1157 or CP036346_1_906

60. ATP:beta-D-glucose 6-phosphotransferase, EC 2.7.1.1, 2.7.1.2
   beta-D-Glucose + ATP => H+ + ADP + beta-D-Glucose 6-phosphate  (cytosol)

61. ATP:D-glucosamine 6-phosphotransferase, EC 2.7.1.1, 2.7.1.2
   ATP + GLUM => H+ + ADP + D-Glucosamine phosphate  (cytosol)

62. ATP:D-hexose 6-phosphotransferase, EC 2.7.1.1, 2.7.1.2
   ATP + D-Hexose => ADP + D-Hexose 6-phosphate  (cytosol)

63. ATP:D-hexose 6-phosphotransferase, EC 2.7.1.1, 2.7.1.2
   ATP + Sorbitol => H+ + ADP + Sorbitol 6-phosphate  (cytosol)

64. 3-Mercaptolactate:NAD+ oxidoreductase, EC 1.1.1.27
   NAD + 3-Mercaptolactate <=> H+ + NADH + Mercaptopyruvate  (cytosol)
   Genes: CP036346_1_136

65. 3-Phospho-D-erythronate hydro-lyase, EC 4.2.1.11
   3-Phospho-D-erythronate <=> H2O + Phosphoenol-4-deoxy-3-tetrulosonate  (cytosol)
   Genes: CP036346_1_1397 or CP036346_1_1679

66. ATP:D-fructose 6-phosphotransferase, EC 2.7.1.4
   ATP + D-Fructose => H+ + ADP + 6-O-phosphonato-beta-D-fructofuranose  (cytosol)

67. ATP:D-mannose 6-phosphotransferase, EC 2.7.1.1, 2.7.1.2
   ATP + ALPHA-D-MANNOSE => H+ + ADP + D-mannose-6-phosphate  (cytosol)

68. ATP:D-mannose 6-phosphotransferase, EC 2.7.1.1, 2.7.1.2
   ATP + beta-D-Mannose => H+ + ADP + D-mannose-6-phosphate  (cytosol)

69. ATP:alpha-D-glucose 6-phosphotransferase, EC 2.7.1.1, 2.7.1.2
   ATP + ALPHA-D-GLUCOSE => H+ + ADP + 6-O-phosphonato-alpha-D-glucopyranose  (cytosol)

70. ATP:D-glucosamine 6-phosphotransferase, EC 2.7.1.1, 2.7.1.2
   ATP + beta-D-Glucosamine => H+ + ADP + D-Glucosamine phosphate  (cytosol)

71. ATP:D-fructose 6-phosphotransferase, EC 2.7.1.4
   ATP + FRUCTOSE => H+ + ADP + 6-O-phosphonato-beta-D-fructofuranose  (cytosol)

72. Ribulose Phosphate 3 Epimerase, EC 5.1.3.1
   L-ribulose-5-phosphate <=> L-Xylulose 5-phosphate  (cytosol)

Genes: CP036346_1_1028, CP036346_1_991, CP036346_1_1184, CP036346_1_1441, CP036346_1_1397, CP036346_1_1679, CP036346_1_136, CP036346_1_1303, CP036346_1_478, CP036346_1_1559, CP036346_1_551, CP036346_1_2759, CP036346_1_1157, CP036346_1_906, CP036346_1_550

Subsystem: Bifidobacterium shunt